A KEGG organism pathway
Organism: Pseudomonas aeruginosa B18 (Prokaryotes > Bacteria > other Gammaproteobacteria > Pseudomonas)
The steps and any description are KEGG's general ones. This genome's genes are matched to them by orthology.

## Reaction sequence 1
1) Malonyl-[acyl-carrier protein] => Malonyl-[acp] methyl ester. S-Adenosyl-L-methionine + Malonyl-[acyl-carrier protein] <=> S-Adenosyl-L-homocysteine + Malonyl-[acp] methyl ester (R09543, EC 2.1.1.197). Catalysed by malonyl-CoA O-methyltransferase: B18_05355.
2) Malonyl-[acp] methyl ester => 3-Ketoglutaryl-[acp] methyl ester. Malonyl-[acp] methyl ester + Malonyl-[acyl-carrier protein] <=> 3-Ketoglutaryl-[acp] methyl ester + CO2 + Acyl-carrier protein (R10115, EC 2.3.1.179, 2.3.1.41). Catalysed by 3-oxoacyl-[acyl-carrier-protein] synthase I: B18_07395, B18_19830; 3-oxoacyl-[acyl-carrier-protein] synthase II: B18_18630, B18_27795.
3) 3-Ketoglutaryl-[acp] methyl ester => 3-Hydroxyglutaryl-[acp] methyl ester. 3-Ketoglutaryl-[acp] methyl ester + NADPH + H+ <=> 3-Hydroxyglutaryl-[acp] methyl ester + NADP+ (R10116, EC 1.1.1.100). Catalysed by 3-oxoacyl-[acyl-carrier protein] reductase: B18_03550, B18_06975, B18_08140, B18_12015, B18_14405, B18_19120, B18_27805.
4) 3-Hydroxyglutaryl-[acp] methyl ester => Enoylglutaryl-[acp] methyl ester. 3-Hydroxyglutaryl-[acp] methyl ester <=> Enoylglutaryl-[acp] methyl ester + H2O (R10117, EC 4.2.1.59). Catalysed by 3-hydroxyacyl-[acyl-carrier-protein] dehydratase: B18_01210.
5) Enoylglutaryl-[acp] methyl ester => Glutaryl-[acp] methyl ester. Enoylglutaryl-[acp] methyl ester + NADPH + H+ <=> Glutaryl-[acp] methyl ester + NADP+ (R10118, EC 1.3.1.10). Catalysed by enoyl-[acyl-carrier protein] reductase I: B18_20895.
6) Glutaryl-[acp] methyl ester => 3-Ketopimeloyl-[acp] methyl ester. Glutaryl-[acp] methyl ester + Malonyl-[acyl-carrier protein] <=> 3-Ketopimeloyl-[acp] methyl ester + CO2 + Acyl-carrier protein (R10119, EC 2.3.1.179, 2.3.1.41). Catalysed by 3-oxoacyl-[acyl-carrier-protein] synthase I: B18_07395, B18_19830; 3-oxoacyl-[acyl-carrier-protein] synthase II: B18_18630, B18_27795.
7) 3-Ketopimeloyl-[acp] methyl ester => 3-Hydroxypimeloyl-[acp] methyl ester. 3-Ketopimeloyl-[acp] methyl ester + NADPH + H+ <=> 3-Hydroxypimeloyl-[acp] methyl ester + NADP+ (R10120, EC 1.1.1.100). Catalysed by 3-oxoacyl-[acyl-carrier protein] reductase: B18_03550, B18_06975, B18_08140, B18_12015, B18_14405, B18_19120, B18_27805.
8) 3-Hydroxypimeloyl-[acp] methyl ester => Enoylpimeloyl-[acp] methyl ester. 3-Hydroxypimeloyl-[acp] methyl ester <=> Enoylpimeloyl-[acp] methyl ester + H2O (R10121, EC 4.2.1.59). Catalysed by 3-hydroxyacyl-[acyl-carrier-protein] dehydratase: B18_01210.
9) Enoylpimeloyl-[acp] methyl ester => Pimeloyl-[acyl-carrier protein] methyl ester. Enoylpimeloyl-[acp] methyl ester + NADPH + H+ <=> Pimeloyl-[acyl-carrier protein] methyl ester + NADP+ (R10122, EC 1.3.1.10). Catalysed by enoyl-[acyl-carrier protein] reductase I: B18_20895.
10) Pimeloyl-[acyl-carrier protein] methyl ester => Pimeloyl-[acyl-carrier protein]. Pimeloyl-[acyl-carrier protein] methyl ester + H2O <=> Pimeloyl-[acyl-carrier protein] + Methanol (R09725, EC 3.1.1.85). Catalysed by pimeloyl-[acyl-carrier protein] methyl ester esterase: B18_05360.

## Reaction sequence 2
1) Pimeloyl-[acyl-carrier protein] => 8-Amino-7-oxononanoate. Pimeloyl-[acyl-carrier protein] + L-Alanine <=> 8-Amino-7-oxononanoate + Acyl-carrier protein + CO2 (R10124, EC 2.3.1.47). Catalysed by 8-amino-7-oxononanoate synthase: B18_05365.
2) New starting compound: Pimeloyl-CoA => 8-Amino-7-oxononanoate. Pimeloyl-CoA + L-Alanine <=> 8-Amino-7-oxononanoate + CoA + CO2 (R03210, EC 2.3.1.47). Catalysed by 8-amino-7-oxononanoate synthase: B18_05365.
3) 8-Amino-7-oxononanoate => 7,8-Diaminononanoate. S-Adenosyl-L-methionine + 8-Amino-7-oxononanoate <=> S-Adenosyl-4-methylthio-2-oxobutanoate + 7,8-Diaminononanoate (R03231, EC 2.6.1.62). Catalysed by adenosylmethionine---8-amino-7-oxononanoate aminotransferase: B18_05765.
4) 7,8-Diaminononanoate => Dethiobiotin. ATP + 7,8-Diaminononanoate + CO2 <=> ADP + Orthophosphate + Dethiobiotin (R03182, EC 6.3.3.3). Catalysed by dethiobiotin synthetase: B18_05350.
5) Dethiobiotin => Biotin. Dethiobiotin + Sulfur donor + 2 S-Adenosyl-L-methionine + 2 e- + 2 H+ <=> Biotin + 2 L-Methionine + 2 5'-Deoxyadenosine (R01078, EC 2.8.1.6). Catalysed by biotin synthase: B18_05370.

## Further reactions
- 8-Amino-7-(carboxyamino)nonanoate => Dethiobiotin. 8-Amino-7-(carboxyamino)nonanoate + ATP <=> Dethiobiotin + ADP + Orthophosphate (R12934, EC 6.3.3.3). Catalysed by dethiobiotin synthetase: B18_05350.
- Biotin => Biotinyl-5'-AMP. ATP + Biotin <=> Diphosphate + Biotinyl-5'-AMP (R01074, EC 6.3.4.15). Catalysed by BirA family transcriptional regulator, biotin operon repressor / biotin---[acetyl-CoA-carboxylase] ligase: B18_04565.
- Biotinyl-5'-AMP => Holo-[carboxylase]. Biotinyl-5'-AMP + Apo-[carboxylase] <=> AMP + Holo-[carboxylase] (R05145, EC 6.3.4.15). Catalysed by BirA family transcriptional regulator, biotin operon repressor / biotin---[acetyl-CoA-carboxylase] ligase: B18_04565.

The pathway described above: Biotin metabolism - Pseudomonas aeruginosa B18
KEGG pathway sech00780
Class: Metabolism > Metabolism of cofactors and vitamins

Biotin (vitamin H or vitamin B7) is the essential cofactor of biotin-dependent carboxylases, such as pyruvate carboxylase and acetyl-CoA carboxylase. Mammals cannot synthesize biotin, while in bacteria, fungi, and plants it is synthesized from pimelate thioester through different pathways. In E. coli and many organisms, pimelate thioester is derived from malonyl-ACP. The pathway starts with the methylation to malonyl-ACP methyl ester, followed by the fatty acid chain elongation cycle to form pimeloyl-ACP methyl ester, which is then demethylated to form pimeloyl-ACP. Pimeloyl-ACP is converted to biotin through the final four steps in the biotin bicyclic ring assembly, which are conserved among biotin-producing organisms. In B. subtilis, biotin is derived from pimeloyl-ACP formed by oxidative cleavage of long-chain acyl-ACPs. Some bacteria synthesize biotin from pimeloyl-CoA derived from pimelate. Biotin is covalently attached to biotin-dependent carboxylase by biotin protein ligase, also known as holocarboxylase synthase in mammals, to form an active holocarboxylase. After degradation of the biotinylated carboxylase into biocytin, it is further degraded by biotinidase to release free biotin, which is recycled in holocarboxylase synthesis. Biotin is catabolized by beta-oxidation of the valeric acid side chain or oxidation of sulfur in the heterocyclic ring.

## Modules complete in this genome
- Biotin biosynthesis, pimeloyl-ACP/CoA => biotin (M00123)
- Pimeloyl-ACP biosynthesis, BioC-BioH pathway, malonyl-ACP => pimeloyl-ACP (M00572)
